Cardiolipin Biosynthesis CL(13:0/a-13:0/15:0/i-16:0) (SMP0196052)

Organism: Homo sapiens
Category: Metabolite Pathway / Metabolic

Reactions among these elements:
1. Dihydroxyacetone phosphate + NADH => Glycerol 3-phosphate + NAD; catalysed by Glycerol-3-phosphate dehydrogenase [NAD(+)], cytoplasmic (GPD1)

Proteins:
Glycerol-3-phosphate dehydrogenase [NAD(+)], cytoplasmic (GPD1, P21695); 1-Acyl-sn-glycerol-3-phosphate acyltransferase epsilon (AGPAT5, Q9NUQ2); Phosphatidate cytidylyltransferase 2 (CDS2, O95674); CDP-diacylglycerol--glycerol-3-phosphate 3-phosphatidyltransferase, mitochondrial (PGS1, Q32NB8); Phosphatidylglycerophosphatase and protein-tyrosine phosphatase 1 (PTPMT1, Q8WUK0); Cardiolipin synthase (CRLS1, Q9UJA2); Glycerol-3-phosphate acyltransferase

Genes in the diagram:
GPAM

Metabolites:
Anteisotridecanoyl-CoA; Coenzyme A; Cytidine monophosphate; Cytidine triphosphate; Dihydroxyacetone phosphate; Glycerol 3-phosphate; Hydrogen Ion; NAD; NADH; PG(16:0/16:0); Phosphate; Pyrophosphate; Tridecanoyl-CoA; Water

Summary:
Cardiolipin (CL) is an important component of the inner mitochondrial membrane where it constitutes about 20% of the total lipid composition. It is essential for the optimal function of numerous enzymes that are involved in mitochondrial energy metabolism (Wikipedia). Cardiolipin biosynthesis occurs mainly in the mitochondria, but there also exists an alternative synthesis route for CDP-diacylglycerol that takes place in the endoplasmic reticulum. This second route may supplement this pathway. All membrane-localized enzymes are coloured dark green in the image. First, dihydroxyacetone phosphate (or glycerone phosphate) from glycolysis is used by the cytosolic enzyme glycerol-3-phosphate dehydrogenase [NAD(+)] to synthesize sn-glycerol 3-phosphate. Second, the mitochondrial outer membrane enzyme glycerol-3-phosphate acyltransferase esterifies an acyl-group to the sn-1 position of sn-glycerol 3-phosphate to form 1-acyl-sn-glycerol 3-phosphate (lysophosphatidic acid or LPA). Third, the enzyme 1-acyl-sn-glycerol-3-phosphate acyltransferase converts LPA into phosphatidic acid (PA or 1,2-diacyl-sn-glycerol 3-phosphate) by esterifying an acyl-group to the sn-2 position of the glycerol backbone. PA is then transferred to the inner mitochondrial membrane to continue cardiolipin synthesis. Fourth, magnesium-dependent phosphatidate cytidylyltransferase catalyzes the conversion of PA into CDP-diacylglycerol. Fifth, CDP-diacylglycerol--glycerol-3-phosphate 3-phosphatidyltransferase synthesizes phosphatidylglycerophosphate (PGP). Sixth, phosphatidylglycerophosphatase and protein-tyrosine phosphatase dephosphorylates PGP to form phosphatidylglycerol (PG). Last, cardiolipin synthase catalyzes the synthesis of cardiolipin by transferring a phosphatidyl group from a second CDP-diacylglycerol to PG. It requires a divalent metal cation cofactor.

References:
PMID 16678169, PMID 21173190, PMID 22409430, PMID 18238778, PMID 16460752, PMID 24549054, PMID 7772607, PMID 14702039, PMID 17974005